Path2Models BMID000000140543: Glyoxylate and dicarboxylate metabolism
Organism: Methanobrevibacter smithii (strain PS / ATCC 35061 / DSM 861)
12 reactions and 19 genes.
The model assigns no subsystems; reactions are grouped by the KEGG pathway of their KEGG reaction, so a group may be only a fragment of its pathway. Arrows are two-way because the pipeline did not curate directions.

1. Acetyl-CoA:acetyl-CoA C-acetyltransferase, EC 2.3.1.16, 2.3.1.9
   CoA + acetoacetyl-CoA(4-) ⇌ 2 acetyl-CoA(4-)  (intracellular)
   Genes: MSM_RS07830 [Msm_1562]

2. acetyl-CoA:oxaloacetate C-acetyltransferase (thioester-hydrolysing), EC 2.3.3.1, 2.3.3.3, 4.1.3.7
   H2O + acetyl-CoA(4-) + oxaloacetate ⇌ H(+) + CoA + citrate  (intracellular)
   Genes: MSM_RS02205 [Msm_0446] or MetaCyc_GHWZ_452_MONOMER

3. citrate hydro-lyase (cis-aconitate-forming), EC 4.2.1.3, 4.2.1.4
   H2O + cis-aconitate(3-) ⇌ citrate  (intracellular)

4. L-Glutamate:ammonia ligase (ADP-forming), EC 6.3.1.2
   H(+) + L-glutamine zwitterion + ADP + phosphate ⇌ NH4(+) + ATP + L-glutamate  (intracellular)
   Genes: glnA [Msm_1418] or MetaCyc_GHWZ_1455_MONOMER

5. L-glutamate:ferredoxin oxidoreductase (transaminating), EC 1.4.7.1
   2 H(+) + 2 reduced ferredoxin + 2-oxoglutarate + L-glutamine zwitterion ⇌ 2 oxidized ferredoxin + 2 L-glutamate  (intracellular)
   Genes: MetaCyc_GHWZ_374_MONOMER or MetaCyc_GHWZ_375_MONOMER

6. 2-Phosphoglycolate phosphohydrolase, EC 3.1.3.18
   H2O + 2-phosphonatoglycolate(3-) ⇌ glycolate + phosphate  (intracellular)
   Genes: MetaCyc_GHWZ_971_MONOMER

7. (3R)-3-Hydroxybutanoyl-CoA hydro-lyase, EC 1.1.1.36, 4.2.1.55
   H2O + crotonoyl-CoA(4-) ⇌ (R)-3-hydroxybutanoyl-CoA(4-)  (intracellular)

8. 5,10-Methylenetetrahydrofolate:glycine hydroxymethyltransferase, EC 2.1.2.1
   (6R)-5,10-methylenetetrahydrofolate + H2O + glycine ⇌ L-serine + (6S)-5,6,7,8-tetrahydrofolate  (intracellular)
   Genes: glyA [Msm_1337] or MetaCyc_GHWZ_1373_MONOMER

9. L-Serine:glyoxylate aminotransferase, EC 2.6.1.45
   L-serine + glyoxylate ⇌ glycine + 3-hydroxypyruvate  (intracellular)
   Genes: glyA [Msm_1337]

10. Formate:NAD+ oxidoreductase, EC 1.2.1.2
   formate + NAD(+) ⇌ NADH(2-) + CO(2)  (intracellular)
   Genes: fdhF [Msm_1404] or MSM_RS07070 [Msm_1405] or MSM_RS07355 [Msm_1462] or MSM_RS07360 [Msm_1463] or MetaCyc_GHWZ_571_MONOMER or MetaCyc_GHWZ_1442_MONOMER or MetaCyc_GHWZ_1441_MONOMER or MetaCyc_GHWZ_1500_MONOMER or MetaCyc_GHWZ_1501_MONOMER

11. Formate:ferricytochrome-b1 oxidoreductase, EC 1.2.2.1
   H(+) + CO(2) + ferrocytochrome b1 ⇌ formate + ferricytochrome b1  (intracellular)
   Genes: MetaCyc_GHWZ_571_MONOMER or MetaCyc_GHWZ_1442_MONOMER

12. (S)-malate:NAD+ oxidoreductase, EC 1.1.1.299, 1.1.1.37, 1.1.1.38
   H(+) + NADH(2-) + oxaloacetate ⇌ NAD(+) + (S)-malate  (intracellular)

Genes: MSM_RS02205, MetaCyc_GHWZ_452_MONOMER, MSM_RS07830, glnA, MetaCyc_GHWZ_1455_MONOMER, glyA, MetaCyc_GHWZ_1373_MONOMER, fdhF, MSM_RS07070, MSM_RS07355, MSM_RS07360, MetaCyc_GHWZ_571_MONOMER, MetaCyc_GHWZ_1442_MONOMER, MetaCyc_GHWZ_1441_MONOMER, MetaCyc_GHWZ_1500_MONOMER, MetaCyc_GHWZ_1501_MONOMER, MetaCyc_GHWZ_971_MONOMER, MetaCyc_GHWZ_374_MONOMER, MetaCyc_GHWZ_375_MONOMER